One subsystem of 139.96 (emmamglass/PATHGENN), a genome-scale metabolic model of Borreliella burgdorferi: 4 reactions and 4 genes.
The model file names no subsystems; reactions are grouped by the subsystem or pathway that their identifiers have in BiGG, VMH, KEGG or MetaCyc, so a group may be only a fragment of its pathway.
The model names genes by KEGG entries, such as hht:F506_08165. These are probably homologs, not this organism's own genes.

reaction | equation | compartment | EC | gene rule | PMID
D-Glutamine amidohydrolase | D-Glutamine + H2O -> D-Glutamate + NH3 | cytosol | 3.5.1.2, 3.5.1.35, 3.5.1.38 | hht:F506_08165 | -
Glutamate Racemase | L-Glutamate <-> D-Glutamate | cytosol | 5.1.1.3 | bbu:BB_0100 | -
UDP-N-acetylmuramoyl-L-alanine:D-glutamate ligase(ADP-forming) | UDP-N-acetylmuramoyl-L-alanine + ATP + D-Glutamate -> UDP-N-acetylmuramoyl-L-alanyl-D-glutamate + ADP + Phosphate + H+ | cytosol | 6.3.2.9 | bbu:BB_0585 | -
UDP-N-acetylmuramate:L-alanine ligase (ADP-forming) | ATP + L-Alanine + UDP-MurNAc -> UDP-N-acetylmuramoyl-L-alanine + ADP + Phosphate + H+ | cytosol | 6.3.2.8 | bbu:BB_0817 | -

Subsystem: D-Glutamine and D-glutamate metabolism